AGORA 1.03 Solobacterium moorei DSM 22971: Pyruvate metabolism
Organism: Solobacterium moorei DSM 22971
19 reactions and 18 genes.

reaction | equation | compartment | EC | gene rule | PMID
alcohol dehydrogenase (glycerol) | D-Glyceraldehyde + H+ + NADH ⇌ Glycerol + NAD+ | cytosol | 1.1.1.21, 1.1.1.72 | g.207281.CDS.1854 or g.207281.CDS.322 or g.207281.CDS.711 | -
alcohol dehydrogenase (butanol) | butanol + NAD+ ⇌ Butanal + H+ + NADH | cytosol | 1.1.1, 1.1.1.- | unknown gene and g.207281.CDS.1442 | -
S lactate acetaldehyde lyase formate forming, irreversible | (S)-lactate → acetaldehyde + Formate | cytosol | - | g.207281.CDS.279 | -
acetaldehyde dehydrogenase (acetylating) | acetaldehyde + CoA + NAD+ ⇌ Acetyl-CoA + H+ + NADH | cytosol | 1.2.1.10 | g.207281.CDS.322 | -
Pyruvate-flavodoxin oxidoreductase (EC 1.2.7.-) | Acetyl-CoA + CO2 + Reduced ferredoxin ⇌ CoA + Oxidized ferredoxin + H+ + pyruvate | cytosol | - | g.207281.CDS.60 | -
D-Lactate Dehydrogenase | (R)-lactate + NAD+ ⇌ H+ + NADH + pyruvate | cytosol | 1.1.1.28 | (g.207281.CDS.974 or g.207281.CDS.1826) or (g.207281.CDS.1826 or g.207281.CDS.974) | -
pyruvate formate lyase | CoA + pyruvate → Acetyl-CoA + Formate | cytosol | 2.3.1.54 | g.207281.CDS.489 or g.207281.CDS.349 | -
phosphotransacetylase | Acetyl-CoA + phosphate ⇌ Acetyl phosphate + CoA | cytosol | 2.3.1.8 | g.207281.CDS.163 | -
acetate kinase | acetate + ATP ⇌ Acetyl phosphate + ADP | cytosol | 2.7.2.1, 2.7.2.15 | g.207281.CDS.750 | -
acylphosphatase (2) | Acetyl phosphate + H2O → acetate + H+ + phosphate | cytosol | 3.6.1.7 | g.207281.CDS.922 | -
Pyrophosphate:acetate phosphotransferase | acetate + Diphosphate → Acetyl phosphate + phosphate | cytosol | - | g.207281.CDS.1073 | -
L-Lactate dehydrogenase, irreversible | 2 Ferricytochrome c + (S)-lactate → 2 Ferrocytochrome C + 2 H+ + pyruvate | cytosol | - | g.207281.CDS.1481 | -
L-Lactate dehydrogenase (ubiquinone) | (S)-lactate + Ubiquinone-8 → pyruvate + Ubiquinol-8 | cytosol | 1.1.2.3 | g.207281.CDS.1481 | -
L-Lactate dehydrogenase (menaquinone) | (S)-lactate + Menaquinone 8 → Menaquinol 8 + pyruvate | cytosol | 1.1.2.3 | g.207281.CDS.1481 | -
phosphoenolpyruvate carboxylase, reversible | H+ + Oxaloacetate + phosphate ⇌ CO2 + H2O + Phosphoenolpyruvate | cytosol | - | g.207281.CDS.721 | -
D-Lactate dehydrogenase irreversible | 2 Ferricytochrome c + (R)-lactate → 2 Ferrocytochrome C + 2 H+ + pyruvate | cytosol | - | g.207281.CDS.974 or g.207281.CDS.1826 | -
Hydroxyacylglutathione Hydrolase | H2O + (R)-S-lactoylglutathionate(1-) → Reduced glutathione + H+ + (R)-lactate | cytosol | 3.1.2.6 | g.207281.CDS.1627 | -
Lactoylglutathione Lyase | Reduced glutathione + methylglyoxal → (R)-S-lactoylglutathionate(1-) | cytosol | 4.4.1.5 | g.207281.CDS.520 | -
D-lactate dehydrogenase | (R)-lactate + Ubiquinone-8 → pyruvate + Ubiquinol-8 | cytosol | - | g.207281.CDS.1826 or g.207281.CDS.974 | -

Genes: g.207281.CDS.322, g.207281.CDS.750, g.207281.CDS.922, g.207281.CDS.1854, g.207281.CDS.711, g.207281.CDS.1442, g.207281.CDS.974, g.207281.CDS.1826, g.207281.CDS.1627, g.207281.CDS.279, g.207281.CDS.520, g.207281.CDS.1481, g.207281.CDS.489, g.207281.CDS.349, g.207281.CDS.60, g.207281.CDS.721, g.207281.CDS.1073, g.207281.CDS.163